One subsystem of The Consensus Genome-Scale Metabolic Model of Yeast (hongzhonglu/digital_cell_course), a genome-scale metabolic model of Saccharomyces cerevisiae S288C: 44 reactions.

reaction | equation | compartment | EC | gene rule | PMID
1-phosphatidyl-1D-myo-inositol (1-16:0, 2-16:1) transport, ER membrane-cell envelope | 1-phosphatidyl-1D-myo-inositol (1-16:0, 2-16:1) [endoplasmic reticulum membrane] <=> 1-phosphatidyl-1D-myo-inositol (1-16:0, 2-16:1) [cell envelope] | several | - | - | -
1-phosphatidyl-1D-myo-inositol (1-16:1, 2-16:1) transport, ER membrane-cell envelope | 1-phosphatidyl-1D-myo-inositol (1-16:1, 2-16:1) [endoplasmic reticulum membrane] <=> 1-phosphatidyl-1D-myo-inositol (1-16:1, 2-16:1) [cell envelope] | several | - | - | -
1-phosphatidyl-1D-myo-inositol (1-18:0, 2-16:1) transport, ER membrane-cell envelope | 1-phosphatidyl-1D-myo-inositol (1-18:0, 2-16:1) [endoplasmic reticulum membrane] <=> 1-phosphatidyl-1D-myo-inositol (1-18:0, 2-16:1) [cell envelope] | several | - | - | -
1-phosphatidyl-1D-myo-inositol (1-18:1, 2-16:1) transport, ER membrane-cell envelope | 1-phosphatidyl-1D-myo-inositol (1-18:1, 2-16:1) [endoplasmic reticulum membrane] <=> 1-phosphatidyl-1D-myo-inositol (1-18:1, 2-16:1) [cell envelope] | several | - | - | -
1-phosphatidyl-1D-myo-inositol (1-16:0, 2-18:1) transport, ER membrane-cell envelope | 1-phosphatidyl-1D-myo-inositol (1-16:0, 2-18:1) [endoplasmic reticulum membrane] <=> 1-phosphatidyl-1D-myo-inositol (1-16:0, 2-18:1) [cell envelope] | several | - | - | -
1-phosphatidyl-1D-myo-inositol (1-16:1, 2-18:1) transport, ER membrane-cell envelope | 1-phosphatidyl-1D-myo-inositol (1-16:1, 2-18:1) [endoplasmic reticulum membrane] <=> 1-phosphatidyl-1D-myo-inositol (1-16:1, 2-18:1) [cell envelope] | several | - | - | -
1-phosphatidyl-1D-myo-inositol (1-18:0, 2-18:1) transport, ER membrane-cell envelope | 1-phosphatidyl-1D-myo-inositol (1-18:0, 2-18:1) [endoplasmic reticulum membrane] <=> 1-phosphatidyl-1D-myo-inositol (1-18:0, 2-18:1) [cell envelope] | several | - | - | -
1-phosphatidyl-1D-myo-inositol (1-18:1, 2-18:1) transport, ER membrane-cell envelope | 1-phosphatidyl-1D-myo-inositol (1-18:1, 2-18:1) [endoplasmic reticulum membrane] <=> 1-phosphatidyl-1D-myo-inositol (1-18:1, 2-18:1) [cell envelope] | several | - | - | -
phosphatidylcholine (1-16:0, 2-16:1) transport, ER membrane-cell envelope | phosphatidylcholine (1-16:0, 2-16:1) [endoplasmic reticulum membrane] <=> phosphatidylcholine (1-16:0, 2-16:1) [cell envelope] | several | - | - | -
phosphatidylcholine (1-16:1, 2-16:1) transport, ER membrane-cell envelope | phosphatidylcholine (1-16:1, 2-16:1) [endoplasmic reticulum membrane] <=> phosphatidylcholine (1-16:1, 2-16:1) [cell envelope] | several | - | - | -
phosphatidylcholine (1-18:0, 2-16:1) transport, ER membrane-cell envelope | phosphatidylcholine (1-18:0, 2-16:1) [endoplasmic reticulum membrane] <=> phosphatidylcholine (1-18:0, 2-16:1) [cell envelope] | several | - | - | -
phosphatidylcholine (1-18:1, 2-16:1) transport, ER membrane-cell envelope | phosphatidylcholine (1-18:1, 2-16:1) [endoplasmic reticulum membrane] <=> phosphatidylcholine (1-18:1, 2-16:1) [cell envelope] | several | - | - | -
phosphatidylcholine (1-16:0, 2-18:1) transport, ER membrane-cell envelope | phosphatidylcholine (1-16:0, 2-18:1) [endoplasmic reticulum membrane] <=> phosphatidylcholine (1-16:0, 2-18:1) [cell envelope] | several | - | - | -
phosphatidylcholine (1-16:1, 2-18:1) transport, ER membrane-cell envelope | phosphatidylcholine (1-16:1, 2-18:1) [endoplasmic reticulum membrane] <=> phosphatidylcholine (1-16:1, 2-18:1) [cell envelope] | several | - | - | -
phosphatidylcholine (1-18:0, 2-18:1) transport, ER membrane-cell envelope | phosphatidylcholine (1-18:0, 2-18:1) [endoplasmic reticulum membrane] <=> phosphatidylcholine (1-18:0, 2-18:1) [cell envelope] | several | - | - | -
phosphatidylcholine (1-18:1, 2-18:1) transport, ER membrane-cell envelope | phosphatidylcholine (1-18:1, 2-18:1) [endoplasmic reticulum membrane] <=> phosphatidylcholine (1-18:1, 2-18:1) [cell envelope] | several | - | - | -
lignoceric acid transport, cell envelope-ER membrane | lignoceric acid [cell envelope] <=> lignoceric acid [endoplasmic reticulum membrane] | several | - | - | -
cerotic acid transport, cell envelope-ER membrane | cerotic acid [cell envelope] <=> cerotic acid [endoplasmic reticulum membrane] | several | - | - | -
phosphatidate (1-16:0, 2-16:1) transport, cell envelope-ER membrane | phosphatidate (1-16:0, 2-16:1) [cell envelope] <=> phosphatidate (1-16:0, 2-16:1) [endoplasmic reticulum membrane] | several | - | - | -
phosphatidate (1-16:1, 2-16:1) transport, cell envelope-ER membrane | phosphatidate (1-16:1, 2-16:1) [cell envelope] <=> phosphatidate (1-16:1, 2-16:1) [endoplasmic reticulum membrane] | several | - | - | -
phosphatidate (1-18:0, 2-16:1) transport, cell envelope-ER membrane | phosphatidate (1-18:0, 2-16:1) [cell envelope] <=> phosphatidate (1-18:0, 2-16:1) [endoplasmic reticulum membrane] | several | - | - | -
phosphatidate (1-18:1, 2-16:1) transport, cell envelope-ER membrane | phosphatidate (1-18:1, 2-16:1) [cell envelope] <=> phosphatidate (1-18:1, 2-16:1) [endoplasmic reticulum membrane] | several | - | - | -
phosphatidate (1-16:0, 2-18:1) transport, cell envelope-ER membrane | phosphatidate (1-16:0, 2-18:1) [cell envelope] <=> phosphatidate (1-16:0, 2-18:1) [endoplasmic reticulum membrane] | several | - | - | -
phosphatidate (1-16:1, 2-18:1) transport, cell envelope-ER membrane | phosphatidate (1-16:1, 2-18:1) [cell envelope] <=> phosphatidate (1-16:1, 2-18:1) [endoplasmic reticulum membrane] | several | - | - | -
phosphatidate (1-18:0, 2-18:1) transport, cell envelope-ER membrane | phosphatidate (1-18:0, 2-18:1) [cell envelope] <=> phosphatidate (1-18:0, 2-18:1) [endoplasmic reticulum membrane] | several | - | - | -
phosphatidate (1-18:1, 2-18:1) transport, cell envelope-ER membrane | phosphatidate (1-18:1, 2-18:1) [cell envelope] <=> phosphatidate (1-18:1, 2-18:1) [endoplasmic reticulum membrane] | several | - | - | -
1-phosphatidyl-1D-myo-inositol 4-phosphate (1-16:0, 2-16:1) transport, cell envelope-ER membrane | 1-phosphatidyl-1D-myo-inositol 4-phosphate (1-16:0, 2-16:1) [cell envelope] <=> 1-phosphatidyl-1D-myo-inositol 4-phosphate (1-16:0, 2-16:1) [endoplasmic reticulum membrane] | several | - | - | -
1-phosphatidyl-1D-myo-inositol 4-phosphate (1-16:1, 2-16:1) transport, cell envelope-ER membrane | 1-phosphatidyl-1D-myo-inositol 4-phosphate (1-16:1, 2-16:1) [cell envelope] <=> 1-phosphatidyl-1D-myo-inositol 4-phosphate (1-16:1, 2-16:1) [endoplasmic reticulum membrane] | several | - | - | -
1-phosphatidyl-1D-myo-inositol 4-phosphate (1-18:0, 2-16:1) transport, cell envelope-ER membrane | 1-phosphatidyl-1D-myo-inositol 4-phosphate (1-18:0, 2-16:1) [cell envelope] <=> 1-phosphatidyl-1D-myo-inositol 4-phosphate (1-18:0, 2-16:1) [endoplasmic reticulum membrane] | several | - | - | -
1-phosphatidyl-1D-myo-inositol 4-phosphate (1-18:1, 2-16:1) transport, cell envelope-ER membrane | 1-phosphatidyl-1D-myo-inositol 4-phosphate (1-18:1, 2-16:1) [cell envelope] <=> 1-phosphatidyl-1D-myo-inositol 4-phosphate (1-18:1, 2-16:1) [endoplasmic reticulum membrane] | several | - | - | -
1-phosphatidyl-1D-myo-inositol 4-phosphate (1-16:0, 2-18:1) transport, cell envelope-ER membrane | 1-phosphatidyl-1D-myo-inositol 4-phosphate (1-16:0, 2-18:1) [cell envelope] <=> 1-phosphatidyl-1D-myo-inositol 4-phosphate (1-16:0, 2-18:1) [endoplasmic reticulum membrane] | several | - | - | -
1-phosphatidyl-1D-myo-inositol 4-phosphate (1-16:1, 2-18:1) transport, cell envelope-ER membrane | 1-phosphatidyl-1D-myo-inositol 4-phosphate (1-16:1, 2-18:1) [cell envelope] <=> 1-phosphatidyl-1D-myo-inositol 4-phosphate (1-16:1, 2-18:1) [endoplasmic reticulum membrane] | several | - | - | -
1-phosphatidyl-1D-myo-inositol 4-phosphate (1-18:0, 2-18:1) transport, cell envelope-ER membrane | 1-phosphatidyl-1D-myo-inositol 4-phosphate (1-18:0, 2-18:1) [cell envelope] <=> 1-phosphatidyl-1D-myo-inositol 4-phosphate (1-18:0, 2-18:1) [endoplasmic reticulum membrane] | several | - | - | -
1-phosphatidyl-1D-myo-inositol 4-phosphate (1-18:1, 2-18:1) transport, cell envelope-ER membrane | 1-phosphatidyl-1D-myo-inositol 4-phosphate (1-18:1, 2-18:1) [cell envelope] <=> 1-phosphatidyl-1D-myo-inositol 4-phosphate (1-18:1, 2-18:1) [endoplasmic reticulum membrane] | several | - | - | -
1-phosphatidyl-1D-myo-inositol 4,5-bisphosphate (1-16:0, 2-16:1) transport, cell envelope-ER membrane | 1-phosphatidyl-1D-myo-inositol 4,5-bisphosphate (1-16:0, 2-16:1) [cell envelope] <=> 1-phosphatidyl-1D-myo-inositol 4,5-bisphosphate (1-16:0, 2-16:1) [endoplasmic reticulum membrane] | several | - | - | -
1-phosphatidyl-1D-myo-inositol 4,5-bisphosphate (1-16:1, 2-16:1) transport, cell envelope-ER membrane | 1-phosphatidyl-1D-myo-inositol 4,5-bisphosphate (1-16:1, 2-16:1) [cell envelope] <=> 1-phosphatidyl-1D-myo-inositol 4,5-bisphosphate (1-16:1, 2-16:1) [endoplasmic reticulum membrane] | several | - | - | -
1-phosphatidyl-1D-myo-inositol 4,5-bisphosphate (1-18:0, 2-16:1) transport, cell envelope-ER membrane | 1-phosphatidyl-1D-myo-inositol 4,5-bisphosphate (1-18:0, 2-16:1) [cell envelope] <=> 1-phosphatidyl-1D-myo-inositol 4,5-bisphosphate (1-18:0, 2-16:1) [endoplasmic reticulum membrane] | several | - | - | -
1-phosphatidyl-1D-myo-inositol 4,5-bisphosphate (1-18:1, 2-16:1) transport, cell envelope-ER membrane | 1-phosphatidyl-1D-myo-inositol 4,5-bisphosphate (1-18:1, 2-16:1) [cell envelope] <=> 1-phosphatidyl-1D-myo-inositol 4,5-bisphosphate (1-18:1, 2-16:1) [endoplasmic reticulum membrane] | several | - | - | -
1-phosphatidyl-1D-myo-inositol 4,5-bisphosphate (1-16:0, 2-18:1) transport, cell envelope-ER membrane | 1-phosphatidyl-1D-myo-inositol 4,5-bisphosphate (1-16:0, 2-18:1) [cell envelope] <=> 1-phosphatidyl-1D-myo-inositol 4,5-bisphosphate (1-16:0, 2-18:1) [endoplasmic reticulum membrane] | several | - | - | -
1-phosphatidyl-1D-myo-inositol 4,5-bisphosphate (1-16:1, 2-18:1) transport, cell envelope-ER membrane | 1-phosphatidyl-1D-myo-inositol 4,5-bisphosphate (1-16:1, 2-18:1) [cell envelope] <=> 1-phosphatidyl-1D-myo-inositol 4,5-bisphosphate (1-16:1, 2-18:1) [endoplasmic reticulum membrane] | several | - | - | -
1-phosphatidyl-1D-myo-inositol 4,5-bisphosphate (1-18:0, 2-18:1) transport, cell envelope-ER membrane | 1-phosphatidyl-1D-myo-inositol 4,5-bisphosphate (1-18:0, 2-18:1) [cell envelope] <=> 1-phosphatidyl-1D-myo-inositol 4,5-bisphosphate (1-18:0, 2-18:1) [endoplasmic reticulum membrane] | several | - | - | -
1-phosphatidyl-1D-myo-inositol 4,5-bisphosphate (1-18:1, 2-18:1) transport, cell envelope-ER membrane | 1-phosphatidyl-1D-myo-inositol 4,5-bisphosphate (1-18:1, 2-18:1) [cell envelope] <=> 1-phosphatidyl-1D-myo-inositol 4,5-bisphosphate (1-18:1, 2-18:1) [endoplasmic reticulum membrane] | several | - | - | -
zymosteryl palmitoleate transport, ER membrane-cell envelope | zymosteryl palmitoleate [endoplasmic reticulum membrane] <=> zymosteryl palmitoleate [cell envelope] | several | - | - | -
zymosteryl oleate transport, ER membrane-cell envelope | zymosteryl oleate [endoplasmic reticulum membrane] <=> zymosteryl oleate [cell envelope] | several | - | - | -

Subsystem: Transport [ce, erm]